One subsystem of AGORA2 Bacillus cereus BAG2X1 1, a genome-scale metabolic model of Bacillus cereus BAG2X1 1, version 2.01: 10 reactions and 17 genes.

- Acetyl-CoA + L-glutamate -> N-acetyl-L-glutamate(2-) + CoA + H+ in the cytosol. N-acetylglutamate synthase (EC 2.3.1.1), encoded by 1053179.3.1262_19_1.peg or 1053179.3.1262_19_1.peg. MetaNetX MNXR30582.
- N(2)-acetyl-L-ornithine + H2O <-> Acetate + Ornithine in the cytosol. Acetylornithine deacetylase, reversible (EC 3.5.1.14, 3.5.1.16), encoded by 1053179.3.1264_8.peg or 1053179.3.3969_14.peg or 1053179.3.4455_14.peg. MetaNetX MNXR30607.
- L-arginine + Glycine <-> guanidinoacetic acid + Ornithine in the cytosol. Glycine Amidinotransferase, Cytosolic (EC 2.1.4.1), encoded by ICU_RS20635. MetaNetX MNXR100312.
- Carbamoyl phosphate + Ornithine <-> L-citrulline + H+ + phosphate in the cytosol. ornithine carbamoyltransferase (EC 2.1.3.3), encoded by 1053179.3.1265_21.peg or 1053179.3.4404_21.peg. MetaNetX MNXR51003.
- H+ + Ornithine -> CO2 + Putrescine in the cytosol. Ornithine Decarboxylase (EC 4.1.1.17), encoded by ICU_RS17145 or WP_000280680.1. Rhea 22967; KEGG R00670; MetaNetX MNXR102209.
- S-Adenosylmethioninamine + Putrescine -> 5-Methylthioadenosine + H+ + Spermidine in the cytosol. Spermidine Synthase (EC 2.5.1.16), encoded by WP_000424696.1 or ICU_RS00660 or WP_001123944.1 or ICU_RS01485. KEGG R01920; MetaNetX MNXR95860.
- 2-acetamido-5-oxopentanoate + NADP+ + phosphate <-> N-acetyl-L-gamma-glutamyl phosphate(3-) + H+ + NADPH in the cytosol. N-acetyl-g-glutamyl-phosphate reductase (EC 1.2.1.38), encoded by 1053179.3.1263_5.peg. MetaNetX MNXR571.
- L-arginine + H2O -> Ornithine + Urea in the cytosol. Arginase (EC 3.5.3.1), encoded by WP_000711587.1 or ICU_RS22920. Rhea 20572; KEGG R00551; MetaNetX MNXR95945.
- L-Glutamate 5-semialdehyde -> 1-Pyrroline-5-carboxylate + H2O + H+ in the cytosol. L-Glutamate 5-Semialdehyde Dehydratase (Spontaneous), no gene assigned. Rhea 28237; KEGG R03314; MetaNetX MNXR99897.
- L-glutamine + Pyruvate -> 2-oxoglutaramate + L-alanine in the cytosol. L-Glutamine:Pyruvate Aminotransferase (EC 2.6.1.15), encoded by WP_000910587.1. KEGG R00576; MetaNetX MNXR105309.

Subsystem: Urea cycle